Lipopolysaccharide biosynthesis - Salmonella enterica subsp. enterica serovar Javiana
KEGG pathway senj00540
Organism: Salmonella enterica subsp. enterica serovar Javiana (Prokaryotes > Bacteria > Enterobacteria > Salmonella)
Derived from the reference map by orthology, which does not show that the pathway is active here.
Class: Metabolism > Glycan biosynthesis and metabolism

Lipopolysaccharide (LPS) is the major component of the outer membrane of Gram-negative bacteria consisting of three domains: a hydrophobic anchor called lipid A, a non-repeating core oligosaccharide (OS) and a repetitive glycan polymer called O-antigen or O-polysaccharide (O-PS). The enzymes for the biosynthesis of lipid A are well conserved among Gram-negative bacterial species. The core OS connecting lipid A with O-antigen is divided into inner and outer parts. Five core types, K-12 and R1-R4, are identified in Escherichia coli, with the common inner part composed of Kdo (ketodeoxyoctulosonic acid) and Hep (heptose) residues and the outer part made of various sugar residues. O-antigen is the most variable part used for serotyping of pathogenic Escherichia coli, where about 170 types are known. All three domains are involved in toxicity, pathogenicity, antimicrobial resistance and other activities.

## KDO2-lipid A biosynthesis, Raetz pathway, LpxL-LpxM type (module M00060, complete in this genome)
1. UDP-N-acetyl-alpha-D-glucosamine => UDP-3-O-(3-hydroxytetradecanoyl)-N-acetylglucosamine. (3R)-3-Hydroxytetradecanoyl-[acyl-carrier protein] + UDP-N-acetyl-alpha-D-glucosamine <=> Acyl-carrier protein + UDP-3-O-(3-hydroxytetradecanoyl)-N-acetylglucosamine (R04567, EC 2.3.1.129). Catalysed by UDP-N-acetylglucosamine acyltransferase: CFSAN001992_09835.
2. UDP-3-O-(3-hydroxytetradecanoyl)-N-acetylglucosamine => UDP-3-O-(3-hydroxytetradecanoyl)-D-glucosamine. UDP-3-O-(3-hydroxytetradecanoyl)-N-acetylglucosamine + H2O <=> UDP-3-O-(3-hydroxytetradecanoyl)-D-glucosamine + Acetate (R04587, EC 3.5.1.108). Catalysed by UDP-3-O-[3-hydroxymyristoyl] N-acetylglucosamine deacetylase: lpxC (CFSAN001992_10335).
3. UDP-3-O-(3-hydroxytetradecanoyl)-D-glucosamine => UDP-2,3-bis(3-hydroxytetradecanoyl)glucosamine. UDP-3-O-(3-hydroxytetradecanoyl)-D-glucosamine + (3R)-3-Hydroxytetradecanoyl-[acyl-carrier protein] <=> UDP-2,3-bis(3-hydroxytetradecanoyl)glucosamine + Acyl-carrier protein (R04550, EC 2.3.1.191). Catalysed by UDP-3-O-[3-hydroxymyristoyl] glucosamine N-acyltransferase: lpxD (CFSAN001992_09845).
4. UDP-2,3-bis(3-hydroxytetradecanoyl)glucosamine => Lipid X. UDP-2,3-bis(3-hydroxytetradecanoyl)glucosamine + H2O <=> UMP + Lipid X (R04549, EC 3.6.1.54). Catalysed by UDP-2,3-diacylglucosamine hydrolase: CFSAN001992_08610.
5. UDP-2,3-bis(3-hydroxytetradecanoyl)glucosamine + Lipid X => Lipid A disaccharide. UDP-2,3-bis(3-hydroxytetradecanoyl)glucosamine + Lipid X <=> UDP + Lipid A disaccharide (R04606, EC 2.4.1.182). Catalysed by lipid-A-disaccharide synthase: lpxB (CFSAN001992_09830).
6. Lipid A disaccharide => 2,3,2'3'-Tetrakis(3-hydroxytetradecanoyl)-D-glucosaminyl-1,6-beta-D-glucosamine 1,4'-bisphosphate. ATP + Lipid A disaccharide <=> ADP + 2,3,2'3'-Tetrakis(3-hydroxytetradecanoyl)-D-glucosaminyl-1,6-beta-D-glucosamine 1,4'-bisphosphate (R04657, EC 2.7.1.130). Catalysed by tetraacyldisaccharide 4'-kinase: lpxK (CFSAN001992_06730).
7. 2,3,2'3'-Tetrakis(3-hydroxytetradecanoyl)-D-glucosaminyl-1,6-beta-D-glucosamine 1,4'-bisphosphate => 3-Deoxy-D-manno-octulosonyl-lipid IV(A). 2,3,2'3'-Tetrakis(3-hydroxytetradecanoyl)-D-glucosaminyl-1,6-beta-D-glucosamine 1,4'-bisphosphate + CMP-3-deoxy-D-manno-octulosonate <=> 3-Deoxy-D-manno-octulosonyl-lipid IV(A) + CMP (R04658, EC 2.4.99.12). Catalysed by 3-deoxy-D-manno-octulosonic-acid transferase: CFSAN001992_15030.
8. 3-Deoxy-D-manno-octulosonyl-lipid IV(A) => KDO2-lipid IVA. 3-Deoxy-D-manno-octulosonyl-lipid IV(A) + CMP-3-deoxy-D-manno-octulosonate <=> KDO2-lipid IVA + CMP (R05074, EC 2.4.99.13). Catalysed by 3-deoxy-D-manno-octulosonic-acid transferase: CFSAN001992_15030.
9. KDO2-lipid IVA => Lauroyl-KDO2-lipid IV(A). Reaction R05146. No gene is listed for this step.
10. Lauroyl-KDO2-lipid IV(A) => KDO2-lipid A. Reaction R05075. No gene is listed for this step.

## Further reactions
- 1-Dephospho-KDO2-lipid A => 1-PEtN-KDO2-lipid A. Phosphatidylethanolamine + 1-Dephospho-KDO2-lipid A <=> Diacylglycerol + 1-PEtN-KDO2-lipid A (R12202, EC 2.7.8.43). Catalysed by lipid A ethanolaminephosphotransferase: CFSAN001992_12400.
- 4'-Dephosphorylated 1-PEtN-KDO-lipid A => H. pylori KDO-lipid A. 4'-Dephosphorylated 1-PEtN-KDO-lipid A + H2O <=> H. pylori KDO-lipid A + (R)-3-(Tetradecanoyloxy)hexadecanoic acid (R12204, EC 3.1.1.-). Catalysed by lipid A 3-O-deacylase: CFSAN001992_04955.
- Undecaprenyl phosphate alpha-L-Ara4N + 2,3,2'3'-Tetrakis(3-hydroxytetradecanoyl)-D-glucosaminyl-1,6-beta-D-glucosamine 1,4'-bisphosphate => Lipid IIA. Undecaprenyl phosphate alpha-L-Ara4N + 2,3,2'3'-Tetrakis(3-hydroxytetradecanoyl)-D-glucosaminyl-1,6-beta-D-glucosamine 1,4'-bisphosphate <=> Lipid IIA + di-trans,poly-cis-Undecaprenyl phosphate (R09773, EC 2.4.2.43). Catalysed by 4-amino-4-deoxy-L-arabinose transferase: arnT (CFSAN001992_22070).
- Lipid IIA => Lipid IIB. Palmitoylphosphatidylcholine + Lipid IIA <=> 2-Acyl-sn-glycero-3-phosphocholine + Lipid IIB (R12206, EC 2.3.1.251). Catalysed by lipid IVA palmitoyltransferase: pagP (CFSAN001992_08190).
- 2,3,2'3'-Tetrakis(3-hydroxytetradecanoyl)-D-glucosaminyl-1,6-beta-D-glucosamine 1,4'-bisphosphate => Lipid IVB. Palmitoylphosphatidylcholine + 2,3,2'3'-Tetrakis(3-hydroxytetradecanoyl)-D-glucosaminyl-1,6-beta-D-glucosamine 1,4'-bisphosphate <=> 2-Acyl-sn-glycero-3-phosphocholine + Lipid IVB (R12187, EC 2.3.1.251). Catalysed by lipid IVA palmitoyltransferase: pagP.
- Lipid IVB => Deacyl-lipid IVB. Lipid IVB + H2O <=> Deacyl-lipid IVB + (R)-3-Hydroxymyristic acid (R12198, EC 3.1.1.-). Catalysed by lipid A 3-O-deacylase: CFSAN001992_00215.
- Undecaprenyl phosphate alpha-L-Ara4N + Lipid IVB => Lipid IIB. Undecaprenyl phosphate alpha-L-Ara4N + Lipid IVB <=> Lipid IIB + di-trans,poly-cis-Undecaprenyl phosphate (R12207, EC 2.4.2.43). Catalysed by 4-amino-4-deoxy-L-arabinose transferase: arnT.
- 2,3,2'3'-Tetrakis(3-hydroxytetradecanoyl)-D-glucosaminyl-1,6-beta-D-glucosamine 1,4'-bisphosphate => Deacyl-lipid IVA. 2,3,2'3'-Tetrakis(3-hydroxytetradecanoyl)-D-glucosaminyl-1,6-beta-D-glucosamine 1,4'-bisphosphate + H2O <=> Deacyl-lipid IVA + (R)-3-Hydroxymyristic acid (R12199, EC 3.1.1.-). Catalysed by lipid A 3-O-deacylase: CFSAN001992_00215.
- Deacyl-lipid IVA => Deacyl-lipid IVB. Palmitoylphosphatidylcholine + Deacyl-lipid IVA <=> 2-Acyl-sn-glycero-3-phosphocholine + Deacyl-lipid IVB (R12200, EC 2.3.1.251). Catalysed by lipid IVA palmitoyltransferase: pagP.
- Undecaprenyl phosphate alpha-L-Ara4N + KDO2-lipid A => alpha-Kdo-(2->4)-alpha-Kdo-(2->6)-[4-P-L-Ara4N]-lipid A. KDO2-lipid A + Undecaprenyl phosphate alpha-L-Ara4N <=> alpha-Kdo-(2->4)-alpha-Kdo-(2->6)-[4-P-L-Ara4N]-lipid A + di-trans,poly-cis-Undecaprenyl phosphate (R09781, EC 2.4.2.43). Catalysed by 4-amino-4-deoxy-L-arabinose transferase: arnT.
- KDO2-lipid A => KDO2-lipid A 1-diphosphate. di-trans,poly-cis-Undecaprenyl diphosphate + KDO2-lipid A <=> di-trans,poly-cis-Undecaprenyl phosphate + KDO2-lipid A 1-diphosphate (R11186, EC 2.7.4.29). Catalysed by Kdo2-lipid A phosphotransferase: CFSAN001992_00295.
- KDO2-lipid A => PEtN-KDO2-lipid A. Phosphatidylethanolamine + KDO2-lipid A <=> 1,2-Diacyl-sn-glycerol + PEtN-KDO2-lipid A (R11204, EC 2.7.8.42). Catalysed by KDO II ethanolaminephosphotransferase: CFSAN001992_15455.
- KDO2-lipid A => KDO2-lipid A 1-(2-aminoethyl diphosphate). Phosphatidylethanolamine + KDO2-lipid A <=> Diacylglycerol + KDO2-lipid A 1-(2-aminoethyl diphosphate) (R11555, EC 2.7.8.43). Catalysed by lipid A ethanolaminephosphotransferase: CFSAN001992_12400.
- KDO2-lipid A 1-(2-aminoethyl diphosphate) => KDO2-lipid A 1,4'-bis(2-aminoethyl diphosphate). Phosphatidylethanolamine + KDO2-lipid A 1-(2-aminoethyl diphosphate) <=> Diacylglycerol + KDO2-lipid A 1,4'-bis(2-aminoethyl diphosphate) (R11557, EC 2.7.8.43). Catalysed by lipid A ethanolaminephosphotransferase: CFSAN001992_12400.
- KDO2-lipid A => 3'-O-Deacylated KDO2-lipid A. KDO2-lipid A + H2O <=> 3'-O-Deacylated KDO2-lipid A + (R)-3-(Tetradecanoyloxy)tetradecanoic acid (R12196, EC 3.1.1.-). Catalysed by lipid A 3-O-deacylase: CFSAN001992_04955.
- KDO2-lipid A => (S)-2-Hydroxymyristate-modified lipid A. KDO2-lipid A + 2-Oxoglutarate + Oxygen <=> (S)-2-Hydroxymyristate-modified lipid A + Succinate + CO2 (R12210, EC 1.14.11.-). Catalysed by beta-hydroxylase: CFSAN001992_12440.
- KDO2-lipid A => C16-KDO2-lipid A. Palmitoylphosphatidylcholine + KDO2-lipid A <=> 2-Acyl-sn-glycero-3-phosphocholine + C16-KDO2-lipid A (R12211, EC 2.3.1.251). Catalysed by lipid IVA palmitoyltransferase: pagP.
- 3-Deoxy-D-manno-octulosonyl-lipid IV(A) + CMP-3-deoxy-D-manno-octulosonate <=> Di[3-deoxy-D-manno-octulosonyl]-lipid IV(A) + CMP (R06285, EC 2.4.99.13). Catalysed by 3-deoxy-D-manno-octulosonic-acid transferase: CFSAN001992_15030.

## Other genes on the map
- CFSAN001992_05865: lipid
- CFSAN001992_01985: lipid
- CFSAN001992_21580: lipid
- CFSAN001992_15090: ADP-heptose:LPS heptosyl transferase I [K02841; EC 2.4.99.23]
- CFSAN001992_15095: ADP-heptose:LPS heptosyltransferase II [K02843; EC 2.4.99.24]
- CFSAN001992_15045: lipopolysaccharide core heptose(I) kinase RfaP [K02848; EC 2.7.1.235]
- CFSAN001992_13100: hypothetical protein [K19353; EC 2.7.8.-]
- CFSAN001992_15035: lipopolysaccharide core heptosyltransferase RfaQ [K02849; EC 2.4.99.25]
- CFSAN001992_15115: glycosyl transferase [K19354; EC 2.4.1.-]
- CFSAN001992_15070: lipopolysaccharide core heptose(II) kinase RfaY [K02850; EC 2.7.1.-]
- CFSAN001992_15075: lipopolysaccharide core biosynthesis protein [K12981; EC 2.4.99.-]
- CFSAN001992_15040: glucosyltransferase I RfaG [K02844; EC 2.4.1.-]
- CFSAN001992_15055: UDP-D-galactose:(glucosyl)lipopolysaccharide-1,6-D-galactosyltransferase [K02840; EC 2.4.1.-]
- CFSAN001992_15080: lipopolysaccharide 1,2-N-acetylglucosaminetransferase [K03280; EC 2.4.1.56]
- CFSAN001992_15060: lipopolysaccharide 1,3-galactosyltransferase [K03278; EC 2.4.1.44]
- CFSAN001992_15065: lipopolysaccharide 1,2-glucosyltransferase [K03279; EC 2.4.1.58]
- CFSAN001992_15050: CMP-N-acetylneuraminate-beta-galactosamide-alpha-2,3-sialyltransferase [K24623; EC 2.4.1.-]
- CFSAN001992_15085: O-antigen ligase RfaL [K02847; EC 2.4.99.26]

## Modules complete in this genome
- KDO2-lipid A biosynthesis, Raetz pathway, LpxL-LpxM type (M00060)
